KBase model GCF_000021925.1: Pantothenate and CoA biosynthesis
Organism: Desulfitobacterium hafniense DCB-2
11 reactions and 12 genes.
The model file names no subsystems; reactions are grouped by the subsystem or pathway that their identifiers have in BiGG, VMH, KEGG or MetaCyc, so a group may be only a fragment of its pathway.

- CoA + apo-ACP <-> Adenosine 3-5-bisphosphate + ACP in the cytosol. CoA:apo-[acyl-carrier-protein] pantetheinephosphotransferase (EC 2.7.8.-, 2.7.8.7), encoded by DHAF_RS06715.
- ATP + PAN <-> ADP + H+ + 4-phosphopantothenate in the cytosol. ATP:pantothenate 4'-phosphotransferase (EC 2.7.1.33), encoded by DHAF_RS00820.
- CTP + L-Cysteine + 4-phosphopantothenate -> PPi + CMP + 2 H+ + (R)-4'-Phosphopantothenoyl-L-cysteine in the cytosol. (R)-4'-Phosphopantothenate:L-cysteine ligase (EC 6.3.2.5), encoded by DHAF_RS19435.
- H+ + (R)-4'-Phosphopantothenoyl-L-cysteine -> CO2 + Phosphopantetheine in the cytosol. N-[(R)-4'-Phosphopantothenoyl]-L-cysteine carboxy-lyase (EC 4.1.1.36), encoded by DHAF_RS19435.
- ATP + Phosphopantetheine <-> PPi + Dephospho-CoA in the cytosol. ATP:pantetheine-4'-phosphate adenylyltransferase (EC 2.7.7.3), encoded by DHAF_RS11945.
- ATP + Dephospho-CoA -> ADP + CoA + H+ in the cytosol. ATP:dephospho-CoA 3'-phosphotransferase (EC 2.7.1.24), encoded by DHAF_RS12260.
- ATP + L-Cysteine + 4-phosphopantothenate -> PPi + AMP + 2 H+ + (R)-4'-Phosphopantothenoyl-L-cysteine in the cytosol. (R)-4'-Phosphopantothenate:L-cysteine ligase (EC 6.3.2.5, 6.3.2.51), encoded by DHAF_RS19435.
- NADP + Pantoate <-> NADPH + H+ + 2-Dehydropantoate in the cytosol. (R)-Pantoate:NADP+ 2-oxidoreductase (EC 1.1.1.169), encoded by DHAF_RS12320 or (DHAF_RS09235 and DHAF_RS15775 and DHAF_RS01550).
- H2O + 3-Methyl-2-oxobutanoate + 5-10-Methylenetetrahydrofolate <-> Tetrahydrofolate + 2-Dehydropantoate in the cytosol. 5,10-Methylenetetrahydrofolate:3-methyl-2-oxobutanoate hydroxymethyltransferase (EC 2.1.2.11), encoded by DHAF_RS01975.
- NADPH + H+ + ALCTT <-> NADP + 2,3-Dihydroxy-isovalerate in the cytosol. 2,3-Dihydroxy-3-methylbutanoate:NADP+ oxidoreductase (isomerizing) (EC 1.1.1.86), encoded by DHAF_RS12320.
- 2,3-Dihydroxy-isovalerate -> H2O + 3-Methyl-2-oxobutanoate in the cytosol. 2,3-Dihydroxy-3-methylbutanoate hydro-lyase (EC 4.2.1.9), encoded by DHAF_RS12305 and DHAF_RS09795.